Teichoic acid biosynthesis - Acetivibrio thermocellus DSM 1313
KEGG pathway ctx00552
Organism: Acetivibrio thermocellus DSM 1313 (Prokaryotes > Bacteria > Clostridia > Acetivibrio)
Projected from a reference pathway through KEGG orthologs, so not all of it need apply to this organism.
Class: Metabolism > Glycan biosynthesis and metabolism

Reactions:
- di-trans,poly-cis-Undecaprenyl diphosphate => di-trans,poly-cis-Undecaprenyl phosphate. di-trans,poly-cis-Undecaprenyl diphosphate + H2O <=> di-trans,poly-cis-Undecaprenyl phosphate + Orthophosphate (R05627, EC 3.6.1.27). Catalysed by undecaprenyl-diphosphatase: Clo1313_2978.
- UDP-N-acetyl-D-glucosamine + di-trans,poly-cis-Undecaprenyl phosphate => N-Acetyl-alpha-D-glucosaminyl-diphospho-ditrans,octacis-undecaprenol. UDP-N-acetyl-D-glucosamine + di-trans,poly-cis-Undecaprenyl phosphate <=> N-Acetyl-alpha-D-glucosaminyl-diphospho-ditrans,octacis-undecaprenol + UMP (R12859, EC 2.7.8.33). Catalysed by UDP-GlcNAc:undecaprenyl-phosphate/decaprenyl-phosphate GlcNAc-1-phosphate transferase: Clo1313_0187.
- N-Acetyl-alpha-D-glucosaminyl-diphospho-ditrans,octacis-undecaprenol + UDP-N-acetyl-D-mannosamine => N-Acetyl-beta-D-mannosaminyl-(1->4)-N-acetyl-alpha-D-glucosaminyl-diphospho-ditrans,octacis-undecaprenol. UDP-N-acetyl-D-mannosamine + N-Acetyl-alpha-D-glucosaminyl-diphospho-ditrans,octacis-undecaprenol <=> N-Acetyl-beta-D-mannosaminyl-(1->4)-N-acetyl-alpha-D-glucosaminyl-diphospho-ditrans,octacis-undecaprenol + UDP (R06129, EC 2.4.1.187). Catalysed by N-acetylglucosaminyldiphosphoundecaprenol N-acetyl-beta-D-mannosaminyltransferase: Clo1313_0292.
- UDP-D-glucose + 1,2-Diacyl-sn-glycerol => beta-Glc-DAG. UDP-D-glucose + 1,2-Diacyl-sn-glycerol <=> UDP + beta-Glc-DAG (R12898, EC 2.4.1.315). Catalysed by processive 1,2-diacylglycerol beta-glucosyltransferase: Clo1313_0728.
- UDP-D-glucose + beta-Glc-DAG => Glc2-DAG. UDP-D-glucose + beta-Glc-DAG <=> UDP + Glc2-DAG (R12899, EC 2.4.1.315). Catalysed by processive 1,2-diacylglycerol beta-glucosyltransferase: Clo1313_0728.
- Phosphatidylglycerol + Glc2-DAG => GroP-Glc2DAG. Phosphatidylglycerol + Glc2-DAG <=> 1,2-Diacyl-sn-glycerol + GroP-Glc2DAG (R12900, EC 2.7.8.20). Catalysed by lipoteichoic acid synthase: Clo1313_2059, Clo1313_2170.
- Phosphatidylglycerol + GroP-Glc2DAG => Polyglycerolphosphate lipoteichoic acid. n Phosphatidylglycerol + GroP-Glc2DAG <=> n 1,2-Diacyl-sn-glycerol + Polyglycerolphosphate lipoteichoic acid (R12901). Catalysed by lipoteichoic acid synthase: Clo1313_2059, Clo1313_2170.
- Phosphatidylglycerol + GroP-Gal-Glc-DAG => Polyglycerolphosphate lipoteichoic acid. n Phosphatidylglycerol + GroP-Gal-Glc-DAG <=> n 1,2-Diacyl-sn-glycerol + Polyglycerolphosphate lipoteichoic acid (R12813). Catalysed by lipoteichoic acid synthase: Clo1313_2059, Clo1313_2170.

Other genes on the map:
- Clo1313_0653: cell envelope-related transcriptional attenuator [K01005; EC 2.7.8.-]
- Clo1313_1359: cell envelope-related transcriptional attenuator [K01005; EC 2.7.8.-]
- Clo1313_1496: cell envelope-related transcriptional attenuator [K01005; EC 2.7.8.-]
